A KEGG organism pathway
Organism: Francisella tularensis subsp. holarctica F92 (Prokaryotes > Bacteria > other Gammaproteobacteria > Francisella)
Genes are placed on KEGG's reference pathway by orthology. The organism may not use every step.
Only part of this genome's gene assignments is listed here.

Reaction sequence 1
1) Acetyl-[acyl-carrier protein] + Malonyl-[acyl-carrier protein] => Acetoacetyl-[acp]. Acetyl-[acyl-carrier protein] + Malonyl-[acyl-carrier protein] <=> Acetoacetyl-[acp] + CO2 + Acyl-carrier protein (R04355, EC 2.3.1.179). Catalysed by 3-oxoacyl-[acyl-carrier-protein] synthase II: F92_06290.
2) Acetoacetyl-[acp] <=> (3R)-3-Hydroxybutanoyl-[acyl-carrier protein]. (3R)-3-Hydroxybutanoyl-[acyl-carrier protein] + NADP+ <=> Acetoacetyl-[acp] + NADPH + H+ (R04533, EC 1.1.1.100). Catalysed by 3-oxoacyl-[acyl-carrier protein] reductase: F92_06300.
3) (3R)-3-Hydroxybutanoyl-[acyl-carrier protein] <=> But-2-enoyl-[acyl-carrier protein]. (3R)-3-Hydroxybutanoyl-[acyl-carrier protein] <=> But-2-enoyl-[acyl-carrier protein] + H2O (R04428, EC 4.2.1.59). Catalysed by 3-hydroxyacyl-[acyl-carrier-protein] dehydratase: fabZ (F92_02940).
4) But-2-enoyl-[acyl-carrier protein] <=> Butyryl-[acp]. Butyryl-[acp] + NAD+ <=> But-2-enoyl-[acyl-carrier protein] + NADH + H+ (R04429, EC 1.3.1.9). Catalysed by enoyl-[acyl-carrier protein] reductase I: F92_08030. Alternatively: Butyryl-[acp] + NADP+ <=> But-2-enoyl-[acyl-carrier protein] + NADPH + H+ (R04430, EC 1.3.1.10). Catalysed by enoyl-[acyl-carrier protein] reductase I: F92_08030.
5) Butyryl-[acp] + Malonyl-[acyl-carrier protein] => 3-Oxohexanoyl-[acp]. Butyryl-[acp] + Malonyl-[acyl-carrier protein] <=> 3-Oxohexanoyl-[acp] + CO2 + Acyl-carrier protein (R04952, EC 2.3.1.179). Catalysed by 3-oxoacyl-[acyl-carrier-protein] synthase II: F92_06290.
6) 3-Oxohexanoyl-[acp] <=> (3R)-3-Hydroxyhexanoyl-[acyl-carrier protein]. (3R)-3-Hydroxyhexanoyl-[acyl-carrier protein] + NADP+ <=> 3-Oxohexanoyl-[acp] + NADPH + H+ (R04953, EC 1.1.1.100). Catalysed by 3-oxoacyl-[acyl-carrier protein] reductase: F92_06300.
7) (3R)-3-Hydroxyhexanoyl-[acyl-carrier protein] <=> trans-Hex-2-enoyl-[acp]. (3R)-3-Hydroxyhexanoyl-[acyl-carrier protein] <=> trans-Hex-2-enoyl-[acp] + H2O (R04954, EC 4.2.1.59). Catalysed by 3-hydroxyacyl-[acyl-carrier-protein] dehydratase: fabZ.
8) trans-Hex-2-enoyl-[acp] <=> Hexanoyl-[acp]. Hexanoyl-[acp] + NAD+ <=> trans-Hex-2-enoyl-[acp] + NADH + H+ (R04955, EC 1.3.1.9). Catalysed by enoyl-[acyl-carrier protein] reductase I: F92_08030. Alternatively: Hexanoyl-[acp] + NADP+ <=> trans-Hex-2-enoyl-[acp] + NADPH + H+ (R04956, EC 1.3.1.10). Catalysed by enoyl-[acyl-carrier protein] reductase I: F92_08030.
9) Hexanoyl-[acp] + Malonyl-[acyl-carrier protein] => 3-Oxooctanoyl-[acp]. Hexanoyl-[acp] + Malonyl-[acyl-carrier protein] <=> 3-Oxooctanoyl-[acp] + CO2 + Acyl-carrier protein (R04957, EC 2.3.1.179). Catalysed by 3-oxoacyl-[acyl-carrier-protein] synthase II: F92_06290.
10) 3-Oxooctanoyl-[acp] <=> (3R)-3-Hydroxyoctanoyl-[acyl-carrier protein]. (3R)-3-Hydroxyoctanoyl-[acyl-carrier protein] + NADP+ <=> 3-Oxooctanoyl-[acp] + NADPH + H+ (R04536, EC 1.1.1.100). Catalysed by 3-oxoacyl-[acyl-carrier protein] reductase: F92_06300.
11) (3R)-3-Hydroxyoctanoyl-[acyl-carrier protein] <=> trans-Oct-2-enoyl-[acp]. (3R)-3-Hydroxyoctanoyl-[acyl-carrier protein] <=> trans-Oct-2-enoyl-[acp] + H2O (R04537, EC 4.2.1.59). Catalysed by 3-hydroxyacyl-[acyl-carrier-protein] dehydratase: fabZ.
12) trans-Oct-2-enoyl-[acp] <=> Octanoyl-[acp]. Octanoyl-[acp] + NAD+ <=> trans-Oct-2-enoyl-[acp] + NADH + H+ (R04958, EC 1.3.1.9). Catalysed by enoyl-[acyl-carrier protein] reductase I: F92_08030. Alternatively: Octanoyl-[acp] + NADP+ <=> trans-Oct-2-enoyl-[acp] + NADPH + H+ (R04959, EC 1.3.1.10). Catalysed by enoyl-[acyl-carrier protein] reductase I: F92_08030.
13) Octanoyl-[acp] + Malonyl-[acyl-carrier protein] => 3-Oxodecanoyl-[acp]. Octanoyl-[acp] + Malonyl-[acyl-carrier protein] <=> 3-Oxodecanoyl-[acp] + CO2 + Acyl-carrier protein (R04960, EC 2.3.1.179). Catalysed by 3-oxoacyl-[acyl-carrier-protein] synthase II: F92_06290.
14) 3-Oxodecanoyl-[acp] <=> (3R)-3-Hydroxydecanoyl-[acyl-carrier protein]. (3R)-3-Hydroxydecanoyl-[acyl-carrier protein] + NADP+ <=> 3-Oxodecanoyl-[acp] + NADPH (R04534, EC 1.1.1.100). Catalysed by 3-oxoacyl-[acyl-carrier protein] reductase: F92_06300.
15) (3R)-3-Hydroxydecanoyl-[acyl-carrier protein] <=> trans-Dec-2-enoyl-[acp]. (3R)-3-Hydroxydecanoyl-[acyl-carrier protein] <=> trans-Dec-2-enoyl-[acp] + H2O (R04535, EC 4.2.1.59). Catalysed by 3-hydroxyacyl-[acyl-carrier-protein] dehydratase: fabZ.
16) trans-Dec-2-enoyl-[acp] <=> Decanoyl-[acp]. Decanoyl-[acp] + NAD+ <=> trans-Dec-2-enoyl-[acp] + NADH + H+ (R04961, EC 1.3.1.9). Catalysed by enoyl-[acyl-carrier protein] reductase I: F92_08030. Alternatively: Decanoyl-[acp] + NADP+ <=> trans-Dec-2-enoyl-[acp] + NADPH + H+ (R04962, EC 1.3.1.10). Catalysed by enoyl-[acyl-carrier protein] reductase I: F92_08030.
17) Decanoyl-[acp] + Malonyl-[acyl-carrier protein] => 3-Oxododecanoyl-[acp]. Decanoyl-[acp] + Malonyl-[acyl-carrier protein] <=> 3-Oxododecanoyl-[acp] + CO2 + Acyl-carrier protein (R04963, EC 2.3.1.179). Catalysed by 3-oxoacyl-[acyl-carrier-protein] synthase II: F92_06290.
18) 3-Oxododecanoyl-[acp] <=> (3R)-3-Hydroxydodecanoyl-[acyl-carrier protein]. (3R)-3-Hydroxydodecanoyl-[acyl-carrier protein] + NADP+ <=> 3-Oxododecanoyl-[acp] + NADPH + H+ (R04964, EC 1.1.1.100). Catalysed by 3-oxoacyl-[acyl-carrier protein] reductase: F92_06300.
19) (3R)-3-Hydroxydodecanoyl-[acyl-carrier protein] <=> trans-Dodec-2-enoyl-[acp]. (3R)-3-Hydroxydodecanoyl-[acyl-carrier protein] <=> trans-Dodec-2-enoyl-[acp] + H2O (R04965, EC 4.2.1.59). Catalysed by 3-hydroxyacyl-[acyl-carrier-protein] dehydratase: fabZ.
20) trans-Dodec-2-enoyl-[acp] <=> Dodecanoyl-[acyl-carrier protein]. Dodecanoyl-[acyl-carrier protein] + NAD+ <=> trans-Dodec-2-enoyl-[acp] + NADH + H+ (R04724, EC 1.3.1.9). Catalysed by enoyl-[acyl-carrier protein] reductase I: F92_08030. Alternatively: Dodecanoyl-[acyl-carrier protein] + NADP+ <=> trans-Dodec-2-enoyl-[acp] + NADPH + H+ (R04725, EC 1.3.1.10). Catalysed by enoyl-[acyl-carrier protein] reductase I: F92_08030.
21) Dodecanoyl-[acyl-carrier protein] + Malonyl-[acyl-carrier protein] => 3-Oxotetradecanoyl-[acp]. Dodecanoyl-[acyl-carrier protein] + Malonyl-[acyl-carrier protein] <=> 3-Oxotetradecanoyl-[acp] + CO2 + Acyl-carrier protein (R04726, EC 2.3.1.179). Catalysed by 3-oxoacyl-[acyl-carrier-protein] synthase II: F92_06290.
22) 3-Oxotetradecanoyl-[acp] <=> (3R)-3-Hydroxytetradecanoyl-[acyl-carrier protein]. (3R)-3-Hydroxytetradecanoyl-[acyl-carrier protein] + NADP+ <=> 3-Oxotetradecanoyl-[acp] + NADPH + H+ (R04566, EC 1.1.1.100). Catalysed by 3-oxoacyl-[acyl-carrier protein] reductase: F92_06300.
23) (3R)-3-Hydroxytetradecanoyl-[acyl-carrier protein] <=> trans-Tetradec-2-enoyl-[acp]. (3R)-3-Hydroxytetradecanoyl-[acyl-carrier protein] <=> trans-Tetradec-2-enoyl-[acp] + H2O (R04568, EC 4.2.1.59). Catalysed by 3-hydroxyacyl-[acyl-carrier-protein] dehydratase: fabZ.
24) trans-Tetradec-2-enoyl-[acp] <=> Tetradecanoyl-[acp]. Tetradecanoyl-[acp] + NAD+ <=> trans-Tetradec-2-enoyl-[acp] + NADH + H+ (R04966, EC 1.3.1.9). Catalysed by enoyl-[acyl-carrier protein] reductase I: F92_08030. Alternatively: Tetradecanoyl-[acp] + NADP+ <=> trans-Tetradec-2-enoyl-[acp] + NADPH + H+ (R04967, EC 1.3.1.10). Catalysed by enoyl-[acyl-carrier protein] reductase I: F92_08030.
25) Tetradecanoyl-[acp] + Malonyl-[acyl-carrier protein] => 3-Oxohexadecanoyl-[acp]. Tetradecanoyl-[acp] + Malonyl-[acyl-carrier protein] <=> 3-Oxohexadecanoyl-[acp] + CO2 + Acyl-carrier protein (R04968, EC 2.3.1.179). Catalysed by 3-oxoacyl-[acyl-carrier-protein] synthase II: F92_06290.
26) 3-Oxohexadecanoyl-[acp] <=> (3R)-3-Hydroxypalmitoyl-[acyl-carrier protein]. (3R)-3-Hydroxypalmitoyl-[acyl-carrier protein] + NADP+ <=> 3-Oxohexadecanoyl-[acp] + NADPH + H+ (R04543, EC 1.1.1.100). Catalysed by 3-oxoacyl-[acyl-carrier protein] reductase: F92_06300.
27) (3R)-3-Hydroxypalmitoyl-[acyl-carrier protein] <=> trans-Hexadec-2-enoyl-[acp]. (3R)-3-Hydroxypalmitoyl-[acyl-carrier protein] <=> trans-Hexadec-2-enoyl-[acp] + H2O (R04544, EC 4.2.1.59). Catalysed by 3-hydroxyacyl-[acyl-carrier-protein] dehydratase: fabZ.
28) trans-Hexadec-2-enoyl-[acp] <=> Hexadecanoyl-[acp]. Hexadecanoyl-[acp] + NAD+ <=> trans-Hexadec-2-enoyl-[acp] + NADH + H+ (R04969, EC 1.3.1.9). Catalysed by enoyl-[acyl-carrier protein] reductase I: F92_08030. Alternatively: Hexadecanoyl-[acp] + NADP+ <=> trans-Hexadec-2-enoyl-[acp] + NADPH + H+ (R04970, EC 1.3.1.10). Catalysed by enoyl-[acyl-carrier protein] reductase I: F92_08030.

Reaction sequence 2 (genes listed for only part of it)
1) Acetyl-CoA <=> Malonyl-CoA. ATP + Acetyl-CoA + HCO3- <=> ADP + Orthophosphate + Malonyl-CoA (R00742, EC 6.4.1.2). Catalysed by acetyl-CoA carboxylase, biotin carboxylase subunit: F92_08810; acetyl-CoA carboxylase carboxyl transferase subunit alpha: F92_01595; acetyl-CoA carboxylase carboxyl transferase subunit beta: F92_07255; acetyl-CoA carboxylase biotin carboxyl carrier protein: F92_08815.
2) Malonyl-CoA => Malonyl-[acyl-carrier protein]. Malonyl-CoA + Acyl-carrier protein <=> CoA + Malonyl-[acyl-carrier protein] (R01626, EC 2.3.1.39). Catalysed by [acyl-carrier-protein] S-malonyltransferase: F92_06305.
3) From the substrate of step 1: Acetyl-CoA => Acetyl-[acyl-carrier protein]. Reaction R01624.
4) Acetyl-[acyl-carrier protein] + Malonyl-[acyl-carrier protein] => Acetoacetyl-[acp]. Reaction R04355 (F92_06290), as in step 1 of reaction sequence 1.
- Alternative to steps 3-4: Acetyl-CoA + Malonyl-[acyl-carrier protein] => Acetoacetyl-[acp]. Acetyl-CoA + Malonyl-[acyl-carrier protein] <=> Acetoacetyl-[acp] + CoA + CO2 (R10707, EC 2.3.1.180). Catalysed by 3-oxoacyl-[acyl-carrier-protein] synthase III: F92_06310.

Further reactions
- Acyl-[acyl-carrier protein] + Malonyl-[acyl-carrier protein] => 3-Oxoacyl-[acyl-carrier protein]. Acyl-[acyl-carrier protein] + Malonyl-[acyl-carrier protein] <=> 3-Oxoacyl-[acyl-carrier protein] + CO2 + Acyl-carrier protein (R02768, EC 2.3.1.179). Catalysed by 3-oxoacyl-[acyl-carrier-protein] synthase II: F92_06290.
- 3-Oxoacyl-[acyl-carrier protein] <=> (3R)-3-Hydroxyacyl-[acyl-carrier protein]. (3R)-3-Hydroxyacyl-[acyl-carrier protein] + NADP+ <=> 3-Oxoacyl-[acyl-carrier protein] + NADPH + H+ (R02767, EC 1.1.1.100). Catalysed by 3-oxoacyl-[acyl-carrier protein] reductase: F92_06300.
- (3R)-3-Hydroxyacyl-[acyl-carrier protein] <=> trans-2,3-Dehydroacyl-[acyl-carrier protein]. (3R)-3-Hydroxyacyl-[acyl-carrier protein] <=> trans-2,3-Dehydroacyl-[acyl-carrier protein] + H2O (R10208, EC 4.2.1.59). Catalysed by 3-hydroxyacyl-[acyl-carrier-protein] dehydratase: fabZ.
- trans-2,3-Dehydroacyl-[acyl-carrier protein] <=> Acyl-[acyl-carrier protein]. Acyl-[acyl-carrier protein] + NAD+ <=> trans-2,3-Dehydroacyl-[acyl-carrier protein] + NADH + H+ (R01403, EC 1.3.1.9). Catalysed by enoyl-[acyl-carrier protein] reductase I: F92_08030.
- trans-2,3-Dehydroacyl-[acyl-carrier protein] <=> Acyl-[acyl-carrier protein]. Acyl-[acyl-carrier protein] + NADP+ <=> trans-2,3-Dehydroacyl-[acyl-carrier protein] + NADPH + H+ (R01404, EC 1.3.1.10). Catalysed by enoyl-[acyl-carrier protein] reductase I: F92_08030.
- Hexadecanoyl-[acp] + Malonyl-[acyl-carrier protein] => 3-Oxostearoyl-[acp]. Hexadecanoyl-[acp] + Malonyl-[acyl-carrier protein] <=> 3-Oxostearoyl-[acp] + Acyl-carrier protein + CO2 (R07762, EC 2.3.1.179). Catalysed by 3-oxoacyl-[acyl-carrier-protein] synthase II: F92_06290.
- 3-Oxostearoyl-[acp] <=> (3R)-3-Hydroxyoctadecanoyl-[acyl-carrier protein]. 3-Oxostearoyl-[acp] + NADPH + H+ <=> (3R)-3-Hydroxyoctadecanoyl-[acyl-carrier protein] + NADP+ (R07763, EC 1.1.1.100). Catalysed by 3-oxoacyl-[acyl-carrier protein] reductase: F92_06300.
- (3R)-3-Hydroxyoctadecanoyl-[acyl-carrier protein] <=> (2E)-Octadecenoyl-[acp]. (3R)-3-Hydroxyoctadecanoyl-[acyl-carrier protein] <=> (2E)-Octadecenoyl-[acp] + H2O (R07764, EC 2.3.1.-, 4.2.1.-). Catalysed by 3-hydroxyacyl-[acyl-carrier-protein] dehydratase: fabZ.
- (2E)-Octadecenoyl-[acp] <=> Octadecanoyl-[acyl-carrier protein]. (2E)-Octadecenoyl-[acp] + NADH + H+ <=> Octadecanoyl-[acyl-carrier protein] + NAD+ (R07765, EC 1.3.1.9). Catalysed by enoyl-[acyl-carrier protein] reductase I: F92_08030.

This pathway is Fatty acid biosynthesis - Francisella tularensis subsp. holarctica F92.
KEGG pathway fts00061
Class: Metabolism > Lipid metabolism

Modules complete in this genome
- Fatty acid biosynthesis, initiation (M00082)
- Fatty acid biosynthesis, elongation (M00083)
